# Metabolic pathways - Pollutimonas sp. M17 (part 8 of 8)
KEGG pathway poll01100
Organism: Pollutimonas sp. M17 (Prokaryotes > Bacteria > Betaproteobacteria > Pollutimonas)
Genes are placed on KEGG's reference pathway by orthology. The organism may not use every step.

## Further reactions
- Cardiolipin <=> Phosphatidylglycerol. 2 Phosphatidylglycerol <=> Cardiolipin + Glycerol (R07390, EC 2.7.8.-). Catalysed by cardiolipin synthase A/B: OEG81_04790, clsB (OEG81_08550), clsB (OEG81_17380).
- D-Glucose 6-phosphate <=> D-Glucose. ATP + D-Glucose <=> ADP + D-Glucose 6-phosphate (R00299, EC 2.7.1.2). Catalysed by glucokinase: OEG81_05235.
- D-Glucose 6-phosphate <=> D-Fructose 6-phosphate (R00771, EC 5.3.1.9). Catalysed by glucose-6-phosphate isomerase: pgi.
- D-Ornithine <=> 5-Amino-2-oxopentanoic acid. D-Ornithine + 2-Oxo acid <=> 5-Amino-2-oxopentanoic acid + D-Amino acid (R02459, EC 2.6.1.21). Catalysed by D-alanine transaminase: OEG81_01610.
- Glutathione <=> Cys-Gly. Glutathione + H2O <=> Cys-Gly + L-Glutamate (R00494, EC 3.4.19.13). Catalysed by gamma-glutamyltranspeptidase / glutathione hydrolase: ggt (OEG81_13595), OEG81_14140, OEG81_14170, ggt (OEG81_15760).
- Cys-Gly <=> Glycine + L-Cysteine. Cys-Gly + H2O <=> L-Cysteine + Glycine (R00899, EC 3.4.11.1, 3.4.11.2). Catalysed by leucyl aminopeptidase: OEG81_05625; aminopeptidase N: pepN (OEG81_11480).
- Glutathione <=> (5-L-Glutamyl)-L-amino acid. Glutathione + L-Amino acid <=> Cys-Gly + (5-L-Glutamyl)-L-amino acid (R01262, EC 2.3.2.2). Catalysed by gamma-glutamyltranspeptidase / glutathione hydrolase: ggt, OEG81_14140, OEG81_14170.
- Glutathione <=> R-S-Glutathione. RX + Glutathione <=> Halide + R-S-Glutathione (R03522, EC 2.5.1.18). Catalysed by glutathione S-transferase: yfcF (OEG81_00120), OEG81_09280.
- R-S-Glutathione <=> R-S-Cysteinylglycine. R-S-Glutathione + H2O <=> R-S-Cysteinylglycine + L-Glutamate (R03916, EC 2.3.2.2). Catalysed by gamma-glutamyltranspeptidase / glutathione hydrolase: ggt, OEG81_14140, OEG81_14170.
- R-S-Cysteinylglycine <=> S-Substituted L-cysteine. R-S-Cysteinylglycine + H2O <=> S-Substituted L-cysteine + Glycine (R04951, EC 3.4.11.1, 3.4.11.2). Catalysed by leucyl aminopeptidase: OEG81_05625; aminopeptidase N: pepN.
- Glutathione <=> 5-Oxoproline + Cys-Gly. Glutathione <=> Cys-Gly + 5-Oxoproline (R11861, EC 4.3.2.7). Catalysed by glutathione-specific gamma-glutamylcyclotransferase: OEG81_13570.
- Glutathione disulfide <=> Glutathione. Hydrogen peroxide + 2 Glutathione <=> Glutathione disulfide + 2 H2O (R00274, EC 1.11.1.9). Catalysed by glutathione peroxidase: OEG81_08865.
- Glutathione disulfide <=> Glutathione. 2 Glutathione + ROOH <=> Glutathione disulfide + H2O + ROH (R12578, EC 1.11.1.27). Catalysed by glutaredoxin/glutathione-dependent peroxiredoxin: OEG81_13995.
- Nitroalkane <=> Nitrite. Ethylnitronate + Oxygen + Reduced FMN <=> Acetaldehyde + Nitrite + FMN + H2O (R00025, EC 1.13.12.16). Catalysed by nitronate monooxygenase: OEG81_02380, OEG81_07175.
- Peptide <=> L-Proline. Peptide + H2O <=> L-Proline + Peptide (R00135, EC 3.4.11.5). Catalysed by proline iminopeptidase: pip (OEG81_14705).
- (R)-Malate <=> Pyruvate. (R)-Malate + NAD+ <=> Pyruvate + CO2 + NADH + H+ (R00215, EC 1.1.1.83). Catalysed by tartrate dehydrogenase/decarboxylase / D-malate dehydrogenase: OEG81_09600, OEG81_11500.
- 4-Carboxy-4-hydroxy-2-oxoadipate <=> Oxaloacetate. 4-Carboxy-4-hydroxy-2-oxoadipate <=> Oxaloacetate + Pyruvate (R00350, EC 4.1.3.17). Catalysed by 4-hydroxy-4-methyl-2-oxoglutarate aldolase: OEG81_13190.
- 4-Hydroxy-2-oxoglutarate <=> Glyoxylate. 4-Hydroxy-2-oxoglutarate <=> Pyruvate + Glyoxylate (R00470, EC 4.1.3.42). Catalysed by 2-dehydro-3-deoxyphosphogluconate aldolase / (4S)-4-hydroxy-2-oxoglutarate aldolase: eda.
- L-Asparagine <=> L-Aspartate. L-Asparagine + H2O <=> L-Aspartate + Ammonia (R00485, EC 3.5.1.1). Catalysed by L-asparaginase: OEG81_10420, OEG81_11375, OEG81_16720; L-asparaginase / beta-aspartyl-peptidase: OEG81_00955.
- L-Asparagine <=> L-Aspartate. ATP + L-Aspartate + L-Glutamine + H2O <=> AMP + Diphosphate + L-Asparagine + L-Glutamate (R00578, EC 6.3.5.4). Catalysed by asparagine synthase (glutamine-hydrolysing): asnB, asnB (OEG81_14385).
- ITP <=> IMP. ITP + H2O <=> IMP + Diphosphate (R00720, EC 3.6.1.66). Catalysed by XTP/dITP diphosphohydrolase: rdgB.
- ITP <=> IDP. ATP + IDP <=> ADP + ITP (R00722, EC 2.7.4.6). Catalysed by nucleoside-diphosphate kinase: ndk.
- Ethanol <=> Acetaldehyde. Ethanol + NAD+ <=> Acetaldehyde + NADH + H+ (R00754, EC 1.1.1.1). Catalysed by S-(hydroxymethyl)glutathione dehydrogenase / alcohol dehydrogenase: OEG81_17375.
- ADP-ribose <=> D-Ribose 5-phosphate. ADP-ribose + H2O <=> AMP + D-Ribose 5-phosphate (R01054, EC 3.6.1.13, 3.6.1.-). Catalysed by ADP-ribose diphosphatase: OEG81_04355.
- O-Acetyl-L-homoserine <=> L-Homocysteine. O-Acetyl-L-homoserine + Hydrogen sulfide <=> L-Homocysteine + Acetate (R01287, EC 2.5.1.49). Catalysed by O-acetylhomoserine (thiol)-lyase: OEG81_03315, OEG81_07070.
- Acyl-[acyl-carrier protein] <=> trans-2,3-Dehydroacyl-[acyl-carrier protein]. Acyl-[acyl-carrier protein] + NADP+ <=> trans-2,3-Dehydroacyl-[acyl-carrier protein] + NADPH + H+ (R01404, EC 1.3.1.10). Catalysed by enoyl-[acyl-carrier protein] reductase I: fabI.
- 5-Methylcytosine <=> Thymine. 5-Methylcytosine + H2O <=> Thymine + Ammonia (R01411, EC 3.5.4.1). Catalysed by cytosine/creatinine deaminase: OEG81_02200.
- Cob(I)alamin <=> Cobamide coenzyme. ATP + Cob(I)alamin <=> Triphosphate + Cobamide coenzyme (R01492, EC 2.5.1.17). Catalysed by cob(I)alamin adenosyltransferase: OEG81_01705.
- Deoxycytidine <=> dCMP. dCMP + H2O <=> Deoxycytidine + Orthophosphate (R01664, EC 3.1.3.5). Catalysed by 5'/3'-nucleotidase: surE.
- Pyridoxal <=> Pyridoxamine. Pyridoxamine + H2O + Oxygen <=> Pyridoxal + Ammonia + Hydrogen peroxide (R01710, EC 1.4.3.5). Catalysed by pyridoxamine 5'-phosphate oxidase: pdxH.
- Pyridoxal <=> Pyridoxine. Pyridoxine + Oxygen <=> Pyridoxal + Hydrogen peroxide (R01711, EC 1.4.3.5). Catalysed by pyridoxamine 5'-phosphate oxidase: pdxH.
- (R)-S-Lactoylglutathione <=> (R)-Lactate. (R)-S-Lactoylglutathione + H2O <=> Glutathione + (R)-Lactate (R01736, EC 3.1.2.6). Catalysed by hydroxyacylglutathione hydrolase: gloB (OEG81_03040).
- 2-Keto-D-gluconic acid <=> D-Gluconic acid. D-Gluconic acid + FAD <=> 2-Keto-D-gluconic acid + FADH2 (R01741, EC 1.1.99.3). Catalysed by gluconate 2-dehydrogenase alpha chain: OEG81_09040; gluconate 2-dehydrogenase gamma chain: OEG81_09035.
- O-Acetyl-L-homoserine <=> L-Homoserine. Acetyl-CoA + L-Homoserine <=> CoA + O-Acetyl-L-homoserine (R01776, EC 2.3.1.31). Catalysed by homoserine O-acetyltransferase/O-succinyltransferase: OEG81_02455.
- O-Acetyl-L-homoserine <=> L-Homocysteine. O-Acetyl-L-homoserine + Thiosulfate + Thioredoxin + H+ <=> L-Homocysteine + Sulfite + Thioredoxin disulfide + Acetate (R02026). Catalysed by O-acetylhomoserine (thiol)-lyase: OEG81_03315, OEG81_07070.
- Imidazole-4-acetaldehyde <=> Imidazole-4-acetate. Imidazole-4-acetaldehyde + NAD+ + H2O <=> Imidazole-4-acetate + NADH + H+ (R04065, EC 1.2.1.3). Catalysed by aldehyde dehydrogenase (NAD+): OEG81_00810, OEG81_03230, OEG81_13710.
- Nicotinamide-beta-riboside <=> Nicotinamide D-ribonucleotide. Nicotinamide D-ribonucleotide + H2O <=> Nicotinamide-beta-riboside + Orthophosphate (R02323, EC 3.1.3.5). Catalysed by 5'/3'-nucleotidase: surE.
- Nicotinamide D-ribonucleotide <=> NAD+. ATP + Nicotinamide D-ribonucleotide <=> Diphosphate + NAD+ (R00137, EC 2.7.7.18). Catalysed by nicotinate-nucleotide adenylyltransferase: nadD.
- Nicotinamide D-ribonucleotide <=> Nicotinate D-ribonucleotide. Nicotinamide D-ribonucleotide + H2O <=> Nicotinate D-ribonucleotide + Ammonia (R02322, EC 3.5.1.42). Catalysed by nicotinamide-nucleotide amidase: OEG81_03385, OEG81_15360.
- 2-Dehydro-3-deoxy-L-rhamnonate <=> 2,4-Diketo-3-deoxy-L-fuconate. 2-Dehydro-3-deoxy-L-rhamnonate + NAD+ <=> 2,4-Diketo-3-deoxy-L-fuconate + NADH + H+ (R11339, EC 1.1.1.401). Catalysed by 2-dehydro-3-deoxy-L-rhamnonate dehydrogenase (NAD+): OEG81_15545.
- 2,4-Diketo-3-deoxy-L-fuconate <=> (S)-Lactate. 2,4-Diketo-3-deoxy-L-fuconate + H2O <=> (S)-Lactate + Pyruvate (R10691, EC 3.7.1.26). Catalysed by 2,4-didehydro-3-deoxy-L-rhamnonate hydrolase: OEG81_15230.
- Deoxyuridine <=> dUMP. dUMP + H2O <=> Deoxyuridine + Orthophosphate (R02102, EC 3.1.3.5). Catalysed by 5'/3'-nucleotidase: surE.
- (R)-S-Lactoylglutathione <=> Methylglyoxal. (R)-S-Lactoylglutathione <=> Glutathione + Methylglyoxal (R02530, EC 4.4.1.5). Catalysed by lactoylglutathione lyase: gloA (OEG81_04135).
- 6-Phospho-2-dehydro-D-gluconate <=> 6-Phospho-D-gluconate. 6-Phospho-D-gluconate + NAD+ <=> 6-Phospho-2-dehydro-D-gluconate + NADH + H+ (R02032, EC 1.1.1.43). Catalysed by phosphogluconate 2-dehydrogenase: OEG81_05315.
- 6-Phospho-2-dehydro-D-gluconate <=> 6-Phospho-D-gluconate. 6-Phospho-D-gluconate + NADP+ <=> 6-Phospho-2-dehydro-D-gluconate + NADPH + H+ (R02034, EC 1.1.1.43). Catalysed by phosphogluconate 2-dehydrogenase: OEG81_05315.
- beta-D-Fructose 6-phosphate <=> alpha-D-Glucose 6-phosphate. alpha-D-Glucose 6-phosphate <=> beta-D-Fructose 6-phosphate (R02740, EC 5.3.1.9). Catalysed by glucose-6-phosphate isomerase: pgi.
- 3-Oxoacyl-[acyl-carrier protein] <=> (3R)-3-Hydroxyacyl-[acyl-carrier protein]. (3R)-3-Hydroxyacyl-[acyl-carrier protein] + NADP+ <=> 3-Oxoacyl-[acyl-carrier protein] + NADPH + H+ (R02767, EC 1.1.1.100). Catalysed by 3-oxoacyl-[acyl-carrier protein] reductase: OEG81_01380, fabG, OEG81_04365, OEG81_07275, OEG81_07310, OEG81_14470, OEG81_16555, OEG81_17005, OEG81_17260.
- (3R)-3-Hydroxyacyl-[acyl-carrier protein] <=> trans-2,3-Dehydroacyl-[acyl-carrier protein]. (3R)-3-Hydroxyacyl-[acyl-carrier protein] <=> trans-2,3-Dehydroacyl-[acyl-carrier protein] + H2O (R10208, EC 4.2.1.59). Catalysed by 3-hydroxyacyl-[acyl-carrier-protein] dehydratase: fabZ.
- UDP-N-acetylmuramoyl-L-alanine <=> UDP-N-acetylmuramoyl-L-alanyl-D-glutamate. ATP + UDP-N-acetylmuramoyl-L-alanine + D-Glutamate <=> ADP + Orthophosphate + UDP-N-acetylmuramoyl-L-alanyl-D-glutamate (R02783, EC 6.3.2.9). Catalysed by UDP-N-acetylmuramoylalanine--D-glutamate ligase: murD (OEG81_03950).
- UDPMurNAc(oyl-L-Ala-D-gamma-Glu-L-Lys-D-Ala-D-Ala) <=> MurAc(oyl-L-Ala-D-gamma-Glu-L-Lys-D-Ala-D-Ala)-diphospho-undecaprenol. UDPMurNAc(oyl-L-Ala-D-gamma-Glu-L-Lys-D-Ala-D-Ala) + di-trans,poly-cis-Undecaprenyl phosphate <=> UMP + MurAc(oyl-L-Ala-D-gamma-Glu-L-Lys-D-Ala-D-Ala)-diphospho-undecaprenol (R05629, EC 2.7.8.13). Catalysed by phospho-N-acetylmuramoyl-pentapeptide-transferase: mraY.
- MurAc(oyl-L-Ala-D-gamma-Glu-L-Lys-D-Ala-D-Ala)-diphospho-undecaprenol <=> Undecaprenyl-diphospho-N-acetylmuramoyl-(N-acetylglucosamine)-L-alanyl-gamma-D-glutamyl-L-lysyl-D-alanyl-D-alanine. MurAc(oyl-L-Ala-D-gamma-Glu-L-Lys-D-Ala-D-Ala)-diphospho-undecaprenol + UDP-N-acetyl-alpha-D-glucosamine <=> Undecaprenyl-diphospho-N-acetylmuramoyl-(N-acetylglucosamine)-L-alanyl-gamma-D-glutamyl-L-lysyl-D-alanyl-D-alanine + UDP (R05662, EC 2.4.1.227). Catalysed by UDP-N-acetylglucosamine--N-acetylmuramyl-(pentapeptide) pyrophosphoryl-undecaprenol N-acetylglucosamine transferase: murG.
- XTP <=> Xanthosine 5'-phosphate. XTP + H2O <=> Xanthosine 5'-phosphate + Diphosphate (R02720, EC 3.6.1.66). Catalysed by XTP/dITP diphosphohydrolase: rdgB.
- Pantetheine <=> Pantetheine 4'-phosphate. ATP + Pantetheine <=> ADP + Pantetheine 4'-phosphate (R02971, EC 2.7.1.33). Catalysed by type III pantothenate kinase: OEG81_01590.
- UDP-N-acetylmuramoyl-L-alanine <=> UDP-N-acetylmuramate. ATP + UDP-N-acetylmuramate + L-Alanine <=> ADP + Orthophosphate + UDP-N-acetylmuramoyl-L-alanine (R03193, EC 6.3.2.8). Catalysed by UDP-N-acetylmuramate--alanine ligase: murC (OEG81_03965).
- 4-Trimethylammoniobutanal <=> 4-Trimethylammoniobutanoate. 4-Trimethylammoniobutanal + NAD+ + H2O <=> 4-Trimethylammoniobutanoate + NADH + H+ (R03283, EC 1.2.1.3). Catalysed by aldehyde dehydrogenase (NAD+): OEG81_00810, OEG81_03230, OEG81_13710.
- 2-Carboxy-2,5-dihydro-5-oxofuran-2-acetate <=> 2-Oxo-2,3-dihydrofuran-5-acetate. 2-Carboxy-2,5-dihydro-5-oxofuran-2-acetate <=> 2-Oxo-2,3-dihydrofuran-5-acetate + CO2 (R03470, EC 4.1.1.44). Catalysed by 4-carboxymuconolactone decarboxylase: OEG81_01980, OEG81_15050.
- 3'-AMP <=> Adenosine. 3'-AMP + H2O <=> Adenosine + Orthophosphate (R01562, EC 3.1.3.6). Catalysed by 5'/3'-nucleotidase: surE.
- 3'-UMP <=> Uridine. 3'-UMP + H2O <=> Uridine + Orthophosphate (R01877, EC 3.1.3.6). Catalysed by 5'/3'-nucleotidase: surE.
- Carbamate <=> Carbamoyl phosphate. ATP + Carbamate <=> ADP + Carbamoyl phosphate (R01395, EC 6.3.5.5). Catalysed by carbamoyl-phosphate synthase large subunit: carB; carbamoyl-phosphate synthase small subunit: carA.
- L-Selenocysteine <=> L-Alanine + Hydrogen selenide. L-Selenocysteine + Reduced acceptor <=> Hydrogen selenide + L-Alanine + Acceptor (R03599, EC 4.4.1.16). Catalysed by cysteine desulfurase / selenocysteine lyase: OEG81_09790.
- Hydrogen selenide <=> Selenophosphoric acid. ATP + Hydrogen selenide + H2O <=> AMP + Selenophosphoric acid + Orthophosphate (R03595, EC 2.7.9.3). Catalysed by selenide, water dikinase: selD (OEG81_15210).
- Glutaminyl-tRNA <=> L-Glutamine. ATP + L-Glutamine + tRNA(Gln) <=> AMP + Diphosphate + Glutaminyl-tRNA (R03652, EC 6.1.1.18). Catalysed by glutaminyl-tRNA synthetase: OEG81_13440.
- Phylloquinone <=> Phylloquinol. Phylloquinone + NADH + H+ <=> Phylloquinol + NAD+ (R03816, EC 1.6.5.2). Catalysed by NAD(P)H dehydrogenase (quinone): OEG81_07315, wrbA.
- Glutaminyl-tRNA <=> L-Glutamyl-tRNA(Gln). Glutaminyl-tRNA + L-Glutamate + Orthophosphate + ADP <=> L-Glutamyl-tRNA(Gln) + L-Glutamine + ATP + H2O (R03905, EC 6.3.5.7). Catalysed by aspartyl-tRNA(Asn)/glutamyl-tRNA(Gln) amidotransferase subunit A: OEG81_00605, gatA (OEG81_02535), OEG81_16875; aspartyl-tRNA(Asn)/glutamyl-tRNA(Gln) amidotransferase subunit B: gatB (OEG81_02530); aspartyl-tRNA(Asn)/glutamyl-tRNA(Gln) amidotransferase subunit C: gatC (OEG81_02540).
- 3'-CMP <=> Cytidine. 3'-CMP + H2O <=> Cytidine + Orthophosphate (R02370, EC 3.1.3.6). Catalysed by 5'/3'-nucleotidase: surE.
- 3-Hydroxyisovaleryl-CoA <=> 3-Methylcrotonyl-CoA. 3-Hydroxyisovaleryl-CoA <=> 3-Methylcrotonyl-CoA + H2O (R04137, EC 4.2.1.17). Catalysed by enoyl-CoA hydratase: OEG81_02280.
- (2S,3S)-3-Hydroxy-2-methylbutanoyl-CoA <=> 2-Methylbut-2-enoyl-CoA. (2S,3S)-3-Hydroxy-2-methylbutanoyl-CoA <=> 2-Methylbut-2-enoyl-CoA + H2O (R04204, EC 4.2.1.17). Catalysed by enoyl-CoA hydratase: OEG81_02280.
- 2-Methylbut-2-enoyl-CoA <=> (S)-2-Methylbutanoyl-CoA. (S)-2-Methylbutanoyl-CoA + Acceptor <=> 2-Methylbut-2-enoyl-CoA + Reduced acceptor (R03172, EC 1.3.8.7). Catalysed by acyl-CoA dehydrogenase: OEG81_02685, OEG81_07535, OEG81_09435, OEG81_12730.
- 2-Pyrone-4,6-dicarboxylate <=> (1E)-4-Oxobut-1-ene-1,2,4-tricarboxylate. 2-Pyrone-4,6-dicarboxylate + H2O <=> (1E)-4-Oxobut-1-ene-1,2,4-tricarboxylate (R04277, EC 3.1.1.57). Catalysed by 2-pyrone-4,6-dicarboxylate lactonase: OEG81_01970.
- 4-Carboxy-4-hydroxy-2-oxoadipate <=> (1E)-4-Oxobut-1-ene-1,2,4-tricarboxylate. 4-Carboxy-4-hydroxy-2-oxoadipate <=> (1E)-4-Oxobut-1-ene-1,2,4-tricarboxylate + H2O (R04478, EC 4.2.1.83). Catalysed by 4-oxalomesaconate hydratase: OEG81_07425.
- 3-(3-Hydroxyphenyl)propanoic acid <=> 3-(2,3-Dihydroxyphenyl)propanoate. 3-(3-Hydroxyphenyl)propanoic acid + Oxygen + NADH + H+ <=> 3-(2,3-Dihydroxyphenyl)propanoate + H2O + NAD+ (R06786, EC 1.14.13.127). Catalysed by 3-(3-hydroxy-phenyl)propionate hydroxylase: OEG81_14330.
- 5-Hydroxyindoleacetaldehyde <=> 5-Hydroxyindoleacetate. 5-Hydroxyindoleacetaldehyde + NAD+ + H2O <=> 5-Hydroxyindoleacetate + H+ + NADH (R04903, EC 1.2.1.3). Catalysed by aldehyde dehydrogenase (NAD+): OEG81_00810, OEG81_03230, OEG81_13710.
- Se-Methyl-L-selenocysteine <=> Methaneselenol. Se-Methyl-L-selenocysteine + H2O <=> Pyruvate + Ammonia + Methaneselenol (R09366, EC 4.4.1.1). Catalysed by cystathionine gamma-lyase: OEG81_04745.
- L-Selenocystathionine <=> Selenohomocysteine. L-Selenocystathionine + H2O <=> Selenohomocysteine + Ammonia + Pyruvate (R04941, EC 4.4.1.13). Catalysed by cysteine-S-conjugate beta-lyase: metC, OEG81_15120.
- Selenohomocysteine <=> L-Selenomethionine. Selenohomocysteine + 5-Methyltetrahydropteroyltri-L-glutamate <=> L-Selenomethionine + Tetrahydropteroyltri-L-glutamate (R09365, EC 2.1.1.13, 2.1.1.14). Catalysed by 5-methyltetrahydrofolate--homocysteine methyltransferase: metH; 5-methyltetrahydropteroyltriglutamate--homocysteine methyltransferase: OEG81_03460, metE.
- L-Selenomethionine <=> Methaneselenol. L-Selenomethionine + H2O <=> Methaneselenol + Ammonia + 2-Oxobutanoate (R04770, EC 4.4.1.1). Catalysed by cystathionine gamma-lyase: OEG81_04745.
- L-Selenomethionine <=> Selenomethionyl-tRNA(Met). ATP + L-Selenomethionine + tRNA(Met) <=> AMP + Diphosphate + Selenomethionyl-tRNA(Met) (R04773, EC 6.1.1.10). Catalysed by methionyl-tRNA synthetase: metG (OEG81_14580).
- Guanosine 3'-phosphate <=> Guanosine. Guanosine 3'-phosphate + H2O <=> Guanosine + Orthophosphate (R02148, EC 3.1.3.6). Catalysed by 5'/3'-nucleotidase: surE.
- trans-3-Chloroacrylic acid <=> trans-3-Chloroallyl aldehyde. trans-3-Chloroallyl aldehyde + H2O <=> trans-3-Chloroacrylic acid + 2 H+ (R05237, EC 1.2.1.3). Catalysed by aldehyde dehydrogenase (NAD+): OEG81_00810, OEG81_03230, OEG81_13710.
- trans-3-Chloroallyl aldehyde <=> trans-3-Chloro-2-propene-1-ol. trans-3-Chloro-2-propene-1-ol + NAD+ <=> trans-3-Chloroallyl aldehyde + NADH + H+ (R05233, EC 1.1.1.1). Catalysed by S-(hydroxymethyl)glutathione dehydrogenase / alcohol dehydrogenase: OEG81_17375.
- cis-3-Chloroacrylic acid <=> cis-3-Chloroallyl aldehyde. cis-3-Chloroallyl aldehyde + H2O <=> cis-3-Chloroacrylic acid + 2 H+ (R05238, EC 1.2.1.3). Catalysed by aldehyde dehydrogenase (NAD+): OEG81_00810, OEG81_03230, OEG81_13710.
- cis-3-Chloroallyl aldehyde <=> cis-3-Chloro-2-propene-1-ol. cis-3-Chloro-2-propene-1-ol + NAD+ <=> cis-3-Chloroallyl aldehyde + NADH + H+ (R05234, EC 1.1.1.1). Catalysed by S-(hydroxymethyl)glutathione dehydrogenase / alcohol dehydrogenase: OEG81_17375.
- Chloroacetic acid <=> Chloroacetaldehyde. Chloroacetaldehyde + NAD+ + H2O <=> Chloroacetic acid + NADH + H+ (R05286, EC 1.2.1.3). Catalysed by aldehyde dehydrogenase (NAD+): OEG81_00810, OEG81_03230, OEG81_13710.
- Chloroacetic acid <=> Glycolate. Chloroacetic acid + H2O <=> Glycolate + Hydrochloric acid (R05287, EC 3.8.1.2). Catalysed by 2-haloacid dehalogenase: OEG81_07265, OEG81_14490.
- Adipyl-CoA <=> 5-Carboxy-2-pentenoyl-CoA. Adipyl-CoA + FAD <=> 5-Carboxy-2-pentenoyl-CoA + FADH2 (R06943, EC 1.3.99.-). Catalysed by acyl-CoA dehydrogenase: OEG81_01930, OEG81_12305.
- 2-Chloromaleylacetate <=> 2-Maleylacetate. 2-Chloromaleylacetate + NADH <=> 2-Maleylacetate + NAD+ + Cl- (R05355, EC 1.3.1.32). Catalysed by maleylacetate reductase: OEG81_15190.
- cis-2-Chloro-4-carboxymethylenebut-2-en-1,4-olide <=> 2-Chloromaleylacetate. cis-2-Chloro-4-carboxymethylenebut-2-en-1,4-olide + H2O <=> 2-Chloromaleylacetate (R05511, EC 3.1.1.45). Catalysed by carboxymethylenebutenolidase: OEG81_11980, OEG81_17445.
- D-Galactarate <=> 5-Dehydro-4-deoxy-D-glucarate. D-Galactarate <=> 5-Dehydro-4-deoxy-D-glucarate + H2O (R05608, EC 4.2.1.42). Catalysed by galactarate dehydratase: garD (OEG81_02020).
- (R,R)-Tartaric acid <=> 2-Hydroxy-3-oxosuccinate. (R,R)-Tartaric acid + NAD+ <=> 2-Hydroxy-3-oxosuccinate + NADH + H+ (R06180, EC 1.1.1.93). Catalysed by tartrate dehydrogenase/decarboxylase / D-malate dehydrogenase: OEG81_09600, OEG81_11500.
- 4-Fluorocatechol <=> 3-Fluoro-cis,cis-muconate. 4-Fluorocatechol + Oxygen <=> 3-Fluoro-cis,cis-muconate (R08115, EC 1.13.11.1). Catalysed by catechol 1,2-dioxygenase: OEG81_15660.
- 4-Fluoromuconolactone <=> 2-Maleylacetate. 4-Fluoromuconolactone + H2O <=> 2-Maleylacetate + Hydrofluoric acid (R08121, EC 3.1.1.45). Catalysed by carboxymethylenebutenolidase: OEG81_11980, OEG81_17445.
- 2-Dehydro-3-deoxy-L-fuconate <=> 2,4-Diketo-3-deoxy-L-fuconate. 2-Dehydro-3-deoxy-L-fuconate + NAD+ <=> 2,4-Diketo-3-deoxy-L-fuconate + NADH + H+ (R10690, EC 1.1.1.434). Catalysed by 2-dehydro-3-deoxy-L-fuconate 4-dehydrogenase: OEG81_15570.
- (S)-2-Aminobutanoate <=> 2-Oxobutanoate. (S)-2-Aminobutanoate + 2-Oxoglutarate <=> 2-Oxobutanoate + L-Glutamate (R10991, EC 2.6.1.42). Catalysed by branched-chain amino acid aminotransferase: OEG81_13315.
- (S)-2-Aminobutanoate <=> gamma-L-Glutamyl-L-2-aminobutyrate. ATP + L-Glutamate + (S)-2-Aminobutanoate <=> ADP + Orthophosphate + gamma-L-Glutamyl-L-2-aminobutyrate (R10993, EC 6.3.2.2). Catalysed by glutamate---cysteine ligase: gshA.
- gamma-L-Glutamyl-L-2-aminobutyrate <=> Ophthalmate. ATP + gamma-L-Glutamyl-L-2-aminobutyrate + Glycine <=> ADP + Orthophosphate + Ophthalmate (R10994, EC 6.3.2.3). Catalysed by glutathione synthase: gshB.
- H. pylori KDO2-lipid IVA <=> Stearoyl-KDO2-lipid IVA. Octadecanoyl-[acyl-carrier protein] + H. pylori KDO2-lipid IVA <=> Stearoyl-KDO2-lipid IVA + Acyl-carrier protein (R12193, EC 2.3.1.-). Catalysed by Kdo2-lipid IVA lauroyltransferase/acyltransferase: OEG81_01780, OEG81_01785.
- Acyl-[acyl-carrier protein] <=> Acyl phosphate. Acyl-[acyl-carrier protein] + Orthophosphate <=> Acyl phosphate + Acyl-carrier protein (R12240, EC 2.3.1.274). Catalysed by phosphate acyltransferase: plsX (OEG81_05525).
- D-Cysteate <=> Pyruvate. D-Cysteate + H2O <=> Pyruvate + HSO3- + Ammonia (R13759). Catalysed by L-cysteate sulfo-lyase: OEG81_14910.
- Acyl-[acyl-carrier protein] + Malonyl-[acyl-carrier protein] <=> 3-Oxoacyl-[acyl-carrier protein] + CO2 + Acyl-carrier protein (R02768, EC 2.3.1.179). Catalysed by 3-oxoacyl-[acyl-carrier-protein] synthase II: fabF.

## Other genes on the map
- ccoN (OEG81_10770): cytochrome-c oxidase, cbb3-type subunit I [K00404; EC 7.1.1.9]
- OEG81_14440: cbb3-type cytochrome c oxidase subunit I [K00404; EC 7.1.1.9]
- ccoO (OEG81_10765): cytochrome-c oxidase, cbb3-type subunit II [K00405]
- OEG81_14435: cbb3-type cytochrome c oxidase subunit II [K00405]
- ccoP (OEG81_10755): cytochrome-c oxidase, cbb3-type subunit III [K00406]
- OEG81_10760: CcoQ/FixQ family Cbb3-type cytochrome c oxidase assembly chaperone [K00407]
- petA (OEG81_00670): ubiquinol-cytochrome c reductase iron-sulfur subunit [K00411; EC 7.1.1.8]
- OEG81_00665: cytochrome bc complex cytochrome b subunit [K00412]
- OEG81_00660: cytochrome c1 [K00413]
- OEG81_07730: fatty acid desaturase [K00507; EC 1.14.19.1]
- atpB (OEG81_02310): F0F1 ATP synthase subunit [K02108]
- atpE (OEG81_02315): F0F1 ATP synthase subunit [K02110]
- atpA (OEG81_02330): F0F1 ATP synthase subunit alpha [K02111; EC 7.1.2.2, 7.2.2.1]
- atpD (OEG81_02340): F0F1 ATP synthase subunit beta [K02112; EC 7.1.2.2, 7.2.2.1]
- OEG81_02325: F0F1 ATP synthase subunit delta [K02113]
- OEG81_02345: F0F1 ATP synthase subunit epsilon [K02114]
- atpG (OEG81_02335): F0F1 ATP synthase subunit gamma [K02115]
- ctaD (OEG81_09095): cytochrome c oxidase subunit I [K02274; EC 7.1.1.9]
- ctaD (OEG81_17310): cytochrome c oxidase subunit I [K02274; EC 7.1.1.9]
- OEG81_03485: c-type cytochrome [K02275; EC 7.1.1.9]
- coxB (OEG81_09090): cytochrome c oxidase subunit II [K02275; EC 7.1.1.9]
- coxB (OEG81_17305): cytochrome c oxidase subunit II [K02275; EC 7.1.1.9]
- OEG81_09100: cytochrome c oxidase subunit 3 [K02276; EC 7.1.1.9]
- OEG81_17320: cytochrome c oxidase subunit 3 [K02276; EC 7.1.1.9]
- waaC (OEG81_01565): lipopolysaccharide heptosyltransferase I [K02841; EC 2.4.99.23]
- OEG81_11690: glycosyltransferase family 9 protein [K02843; EC 2.4.99.24]
- OEG81_01125: O-antigen ligase family protein [K02847; EC 2.4.99.26]
- OEG81_03935: penicillin-binding protein 2 [K03587; EC 3.4.16.4]
- mtgA (OEG81_02745): monofunctional biosynthetic peptidoglycan transglycosylase [K03814; EC 2.4.99.28]
- OEG81_15650: PDR/VanB family oxidoreductase [K03863]
- OEG81_08785: NAD(P)/FAD-dependent oxidoreductase [K03885; EC 1.6.5.9]
- OEG81_17580: PBP1A family penicillin-binding protein [K05366; EC 2.4.99.28, 3.4.16.4]
- pbpC (OEG81_10385): penicillin-binding protein 1C [K05367; EC 2.4.99.28]
- mrdA (OEG81_02560): penicillin-binding protein 2 [K05515; EC 3.4.16.4]
- OEG81_01605: D-alanyl-D-alanine carboxypeptidase [K07258; EC 3.4.16.4]
- dacB (OEG81_13800): D-alanyl-D-alanine carboxypeptidase/D-alanyl-D-alanine-endopeptidase [K07259; EC 3.4.16.4, 3.4.21.-]
- OEG81_03835: c-type cytochrome [K08738]
- OEG81_04050: cytochrome c family protein [K08738]
- OEG81_09185: c-type cytochrome [K08738]
- OEG81_03480: cbb3-type cytochrome c oxidase subunit I [K15408; EC 7.1.1.9]
- OEG81_07195: SCP2 sterol-binding domain-containing protein [K24843]

## Modules complete in this genome
- Lysine biosynthesis, DAP dehydrogenase pathway, aspartate => lysine (M00526)
- Valine/isoleucine biosynthesis, pyruvate => valine / 2-oxobutanoate => isoleucine (M00019)
- Serine biosynthesis, glycerate-3P => serine (M00020)
- Cysteine biosynthesis, serine => cysteine (M00021)
- Shikimate pathway, phosphoenolpyruvate + erythrose-4P => chorismate (M00022)
- Tryptophan biosynthesis, chorismate => tryptophan (M00023)
- Phenylalanine biosynthesis, chorismate => phenylpyruvate => phenylalanine (M00024)
- Tyrosine biosynthesis, chorismate => HPP => tyrosine (M00025)
- Histidine biosynthesis, PRPP => histidine (M00026)
- Ornithine biosynthesis, glutamate => ornithine (M00028)
- De novo purine biosynthesis, PRPP + glutamine => IMP (M00048)
- Adenine ribonucleotide biosynthesis, IMP => ADP,ATP (M00049)
- Guanine ribonucleotide biosynthesis, IMP => GDP,GTP (M00050)
- Pyrimidine ribonucleotide biosynthesis, UMP => UDP/UTP,CDP/CTP (M00052)
- Cytochrome c oxidase, cbb3-type (M00156)
- Ectoine biosynthesis, aspartate => ectoine (M00033)
- Deoxyribonucleotide biosynthesis, ADP/GDP/CDP/UDP => dATP/dGTP/dCTP/dUTP (M00053)
- beta-Oxidation, acyl-CoA synthesis (M00086)
- CMP-KDO biosynthesis, ribulose-5P => CMP-KDO (M00063)
- ADP-LDmanHep biosynthesis, sedoheptulose-7P => ADP-LDmanHep (M00064)
- Tyrosine degradation, tyrosine => homogentisate (M00044)
- NADH:quinone oxidoreductase, prokaryotes (M00144)
- Succinate dehydrogenase, prokaryotes (M00149)
- Citrate cycle, first carbon oxidation, oxaloacetate => 2-oxoglutarate (M00010)
- Citrate cycle, second carbon oxidation, 2-oxoglutarate => oxaloacetate (M00011)
- Glyoxylate cycle (M00012)
- Glycolysis, core module involving three-carbon compounds (M00002)
- Gluconeogenesis, oxaloacetate => fructose-6P (M00003)
- Pentose phosphate pathway (Pentose phosphate cycle) (M00004)
- PRPP biosynthesis, ribose-5P => PRPP (M00005)
- Pentose phosphate pathway, oxidative phase, glucose-6P => ribulose-5P (M00006)
- Ubiquinone biosynthesis, prokaryotes, chorismate (+ polyprenyl-PP) => ubiquinol (M00117)
- Glutathione biosynthesis, glutamate => glutathione (M00118)
- Pantothenate biosynthesis, valine/L-aspartate => pantothenate (M00119)
- Pentose phosphate pathway, non-oxidative phase, fructose-6P => ribose-5P (M00007)
- Entner-Doudoroff pathway, glucose-6P => glyceraldehyde-3P + pyruvate (M00008)
- Citrate cycle (TCA cycle, Krebs cycle) (M00009)
- Proline biosynthesis, glutamate => proline (M00015)
- Lysine biosynthesis, succinyl-DAP pathway, aspartate => lysine (M00016)
- Threonine biosynthesis, aspartate => homoserine => threonine (M00018)
- Coenzyme A biosynthesis, pantothenate => CoA (M00120)
- Heme biosynthesis, plants and bacteria, glutamate => heme (M00121)
- Cytochrome bc1 complex respiratory unit (M00151)
- Cytochrome c oxidase, prokaryotes (M00155)
- UDP-Glc biosynthesis, Glc => UDP-Glc (M00549)
- Glycine cleavage system (M00621)
- Assimilatory nitrate reduction, nitrate => ammonia (M00531)
- Isoleucine biosynthesis, threonine => 2-oxobutanoate => isoleucine (M00570)
- F-type ATPase, prokaryotes and chloroplasts (M00157)
- Leucine biosynthesis, 2-oxoisovalerate => 2-oxoisocaproate (M00432)
- Fatty acid biosynthesis, initiation (M00082)
- Fatty acid biosynthesis, elongation (M00083)
- CAM (Crassulacean acid metabolism), dark (M00168)
- Pyruvate oxidation, pyruvate => acetyl-CoA (M00307)
- Phthalate degradation, phthalate => protocatechuate (M00623)
- beta-Oxidation (M00087)
- Phosphatidylcholine (PC) biosynthesis, PE => PC (M00091)
- Phosphatidylethanolamine (PE) biosynthesis, PA => PS => PE (M00093)
- Arginine biosynthesis, ornithine => arginine (M00844)
- Siroheme biosynthesis, glutamyl-tRNA => siroheme (M00846)
- dTDP-L-Rha biosynthesis, Glc-1P => dTDP-L-Rha (M00793)
- Lipoic acid biosynthesis, plants and bacteria, octanoyl-ACP => dihydrolipoyl-E2/H (M00881)
- Molybdenum cofactor biosynthesis, GTP => molybdenum cofactor (M00880)
- Pyrimidine deoxyribonucleotide biosynthesis, UDP => dTTP (M00938)
- Proline degradation, proline => glutamate (M00970)
- UDP-GlcNAc biosynthesis, prokaryotes, Fru-6P => UDP-GlcNAc (M00909)
- Ubiquinone biosynthesis, O2-independent, prokaryotes, chorismate (+ polyprenyl-PP) => ubiquinol (M00989)
- UDP-MurNAc biosynthesis, Fru-6P => UDP-MurNAc (M00995)
- GDP-L-Fuc biosynthesis, GDP-Man => GDP-L-Fuc (M01016)
- UDP-GalNAcA biosynthesis, UDP-GlcNAc => UDP-GalNAcA (M01036)
- UDP-MurNAc biosynthesis, anhMurNAc => UDP-MurNAc (M00996)
- UDP-Galf biosynthesis, UDP-Glc => UDP-Galf (M01004)
- Methylcitrate cycle (M00982)
- GDP-Man biosynthesis, Fru-6P => GDP-Man (M01000)

## Related pathways
- Glycolysis / Gluconeogenesis; Citrate cycle (TCA cycle); Pentose phosphate pathway; Pentose and glucuronate interconversions; Fructose and mannose metabolism; Galactose metabolism; Ascorbate and aldarate metabolism; Fatty acid biosynthesis; Fatty acid degradation; Ubiquinone and other terpenoid-quinone biosynthesis; Oxidative phosphorylation; Arginine biosynthesis; Purine metabolism; Pyrimidine metabolism; Alanine, aspartate and glutamate metabolism; Glycine, serine and threonine metabolism; Monobactam biosynthesis; Cysteine and methionine metabolism; Valine, leucine and isoleucine degradation; Valine, leucine and isoleucine biosynthesis; Lysine biosynthesis; Lysine degradation; Arginine and proline metabolism; Carbapenem biosynthesis; Histidine metabolism; Tyrosine metabolism; Phenylalanine metabolism; Chlorocyclohexane and chlorobenzene degradation; Benzoate degradation; Fluorobenzoate degradation; Tryptophan metabolism; Phenylalanine, tyrosine and tryptophan biosynthesis; Novobiocin biosynthesis; Phenazine biosynthesis; beta-Alanine metabolism; Phosphonate and phosphinate metabolism; Selenocompound metabolism; Cyanoamino acid metabolism; D-Amino acid metabolism; Glutathione metabolism; Starch and sucrose metabolism; Amino sugar and nucleotide sugar metabolism; Streptomycin biosynthesis; Polyketide sugar unit biosynthesis; Acarbose and validamycin biosynthesis; Lipopolysaccharide biosynthesis; O-Antigen nucleotide sugar biosynthesis; Exopolysaccharide biosynthesis; Peptidoglycan biosynthesis; Teichoic acid biosynthesis; Glycerolipid metabolism; Inositol phosphate metabolism; Glycerophospholipid metabolism; alpha-Linolenic acid metabolism; Pyruvate metabolism; Toluene degradation; Polycyclic aromatic hydrocarbon degradation; Chloroalkane and chloroalkene degradation; Naphthalene degradation; Aminobenzoate degradation; Glyoxylate and dicarboxylate metabolism; Propanoate metabolism; Styrene degradation; Butanoate metabolism; C5-Branched dibasic acid metabolism; One carbon pool by folate; Methane metabolism; Carbon fixation by Calvin cycle; Other carbon fixation pathways; Thiamine metabolism; Riboflavin metabolism; Vitamin B6 metabolism; Nicotinate and nicotinamide metabolism; Pantothenate and CoA biosynthesis; Biotin metabolism; Lipoic acid metabolism; Folate biosynthesis; Porphyrin metabolism; Terpenoid backbone biosynthesis; Carotenoid biosynthesis; Pinene, camphor and geraniol degradation; Nitrogen metabolism; Sulfur metabolism; Caprolactam degradation; Biosynthesis of various plant secondary metabolites; Biosynthesis of unsaturated fatty acids
